AAA027L06 (celawson87/reverseEcology): Porphyrin and chlorophyll metabolism
Organism: an organism or community that the file does not name
3 reactions and 3 genes.
The model file names no subsystems; reactions are grouped by the subsystem or pathway that their identifiers have in BiGG, VMH, KEGG or MetaCyc, so a group may be only a fragment of its pathway.

- 5-Aminolevulinate <-> L-Glutamate1-semialdehyde in the cytosol. (S)-4-Amino-5-oxopentanoate 4,5-aminomutase (EC 5.4.3.8), encoded by AAA027L06_CDS_63.
- ATP + L-Glutamate + H+ + tRNA-Glu -> PPi + AMP + L-Glutamyl-tRNA-Glu in the cytosol. L-Glutamate:tRNA(Glu) ligase (AMP-forming) (EC 6.1.1.17, 6.1.1.24), encoded by AAA027L06_CDS_638.
- O2 + 2 H+ + CoproporphyrinogenIII <-> 2 H2O + 2 CO2 + ProtoporphyrinogenIX in the cytosol. Coproporphyrinogen:oxygen oxidoreductase(decarboxylating) (EC 1.3.3.3), encoded by AAA027L06_CDS_647.